Transport, extracellular in an organism or community that the file does not name
Subsystem of iEcun (maureencarey/paradigm), a genome-scale metabolic model of an organism or community that the file does not name. It holds 55 reactions and 4 genes.
The model file names no subsystems; reactions are grouped by the subsystem or pathway that their identifiers have in BiGG, VMH, KEGG or MetaCyc, so a group may be only a fragment of its pathway.

1. Ergosterol reversible transport (ERGSTt)
   Ergosterol [extracellular] => Ergosterol [cytoplasm]

2. Zymosterol reversible transport (ZYMSTt)
   Zymosterol [extracellular] => Zymosterol [cytoplasm]

3. CAATPS
   ATP [cytoplasm] + 2 Calcium [cytoplasm] + H2O [cytoplasm] => ADP [cytoplasm] + 2 Calcium [extracellular] + H+ [extracellular] + Phosphate [cytoplasm]

4. Aminophospholipid translocase (pe1801829Z12Z), extracellular (PE1801829Z12Zt)
   ATP [cytoplasm] + H2O [cytoplasm] + Phosphatidylethanolamine (18:0/18:2(9Z,12Z)) [cytoplasm] => ADP [cytoplasm] + H+ [cytoplasm] + Phosphatidylethanolamine (18:0/18:2(9Z,12Z)) [extracellular] + Phosphate [cytoplasm]

5. Aminophospholipid translocase (pe18111Z1829Z12Z), extracellular (PE18111Z1829Z12Zt)
   ATP [cytoplasm] + H2O [cytoplasm] + Phosphatidylethanolamine (18:1(11Z)/18:2(9Z,12Z)) [cytoplasm] => ADP [cytoplasm] + H+ [cytoplasm] + Phosphatidylethanolamine (18:1(11Z)/18:2(9Z,12Z)) [extracellular] + Phosphate [cytoplasm]

6. Aminophospholipid translocase (pe18111Z1835Z9Z12Z), extracellular (PE18111Z1835Z9Z12Zt)
   ATP [cytoplasm] + H2O [cytoplasm] + Phosphatidylethanolamine (18:1(11Z)/18:3(5Z,9Z,12Z)) [cytoplasm] => ADP [cytoplasm] + H+ [cytoplasm] + Phosphatidylethanolamine (18:1(11Z)/18:3(5Z,9Z,12Z)) [extracellular] + Phosphate [cytoplasm]

7. Aminophospholipid translocase (pe1819Z1819Z), extracellular (PE1819Z1819Zt)
   ATP [cytoplasm] + H2O [cytoplasm] + Phosphatidylethanolamine (18:1(9Z)/18:1(9Z)) [cytoplasm] => ADP [cytoplasm] + H+ [cytoplasm] + Phosphatidylethanolamine (18:1(9Z)/18:1(9Z)) [extracellular] + Phosphate [cytoplasm]

8. Aminophospholipid translocase (pe1819Z1845Z9Z12Z15Z), extracellular (PE1819Z1845Z9Z12Z15Zt)
   ATP [cytoplasm] + H2O [cytoplasm] + Phosphatidylethanolamine (18:1(9Z)/18:4(5Z,9Z,12Z,15Z)) [cytoplasm] => ADP [cytoplasm] + H+ [cytoplasm] + Phosphatidylethanolamine (18:1(9Z)/18:4(5Z,9Z,12Z,15Z)) [extracellular] + Phosphate [cytoplasm]

9. Aminophospholipid translocase (pgp18111Z160), extracellular (PGP18111Z160t)
   ATP [cytoplasm] + H2O [cytoplasm] + Phosphatidylglycerophosphate (1-(11Z)-octadecenoyl,2-hexadecanoyl, 18:1(11Z)/16:0) [cytoplasm] => ADP [cytoplasm] + H+ [cytoplasm] + Phosphatidylglycerophosphate (1-(11Z)-octadecenoyl,2-hexadecanoyl, 18:1(11Z)/16:0) [extracellular] + Phosphate [cytoplasm]

10. Fecosterol reversible transport (FECOSTt)
   Fecosterol [extracellular] => Fecosterol [cytoplasm]

11. Peptide transport in via proton symport (PEPDt3)
   H+ [extracellular] + Peptide [extracellular] => H+ [cytoplasm] + Peptide [cytoplasm]

12. Aminophospholipid translocase (pail1819Z160), extracellular (PAIL1819Z160t)
   ATP [cytoplasm] + H2O [cytoplasm] + 1-Phosphatidyl-D-myo-inositol (1-(9Z)-octadecenoyl,2-hexadecanoyl, 18:1(9Z)/16:0) [cytoplasm] => ADP [cytoplasm] + H+ [cytoplasm] + 1-Phosphatidyl-D-myo-inositol (1-(9Z)-octadecenoyl,2-hexadecanoyl, 18:1(9Z)/16:0) [extracellular] + Phosphate [cytoplasm]

13. Aminophospholipid translocase (pe1801819Z), extracellular (PE1801819Zt)
   ATP [cytoplasm] + H2O [cytoplasm] + Phosphatidylethanolamine (18:0/18:1(9Z)) [cytoplasm] => ADP [cytoplasm] + H+ [cytoplasm] + Phosphatidylethanolamine (18:0/18:1(9Z)) [extracellular] + Phosphate [cytoplasm]

14. Aminophospholipid translocase (pe1819Z1829Z12Z), extracellular (PE1819Z1829Z12Zt)
   ATP [cytoplasm] + H2O [cytoplasm] + Phosphatidylethanolamine (18:1(9Z)/18:2(9Z,12Z)) [cytoplasm] => ADP [cytoplasm] + H+ [cytoplasm] + Phosphatidylethanolamine (18:1(9Z)/18:2(9Z,12Z)) [extracellular] + Phosphate [cytoplasm]

15. Aminophospholipid translocase (pg18111Z160), extracellular (PG18111Z160t)
   ATP [cytoplasm] + H2O [cytoplasm] + Phosphatidylglycerol (1-(11Z)-octadecenoyl,2-hexadecanoyl, 18:1(11Z)/16:0) [cytoplasm] => ADP [cytoplasm] + H+ [cytoplasm] + Phosphatidylglycerol (1-(11Z)-octadecenoyl,2-hexadecanoyl, 18:1(11Z)/16:0) [extracellular] + Phosphate [cytoplasm]

16. Aminophospholipid translocase (pg1819Z160), extracellular (PG1819Z160t)
   ATP [cytoplasm] + H2O [cytoplasm] + Phosphatidylglycerol (1-(9Z)-octadecenoyl,2-hexadecanoyl, 18:1(9Z)/16:0) [cytoplasm] => ADP [cytoplasm] + H+ [cytoplasm] + Phosphatidylglycerol (1-(9Z)-octadecenoyl,2-hexadecanoyl, 18:1(9Z)/16:0) [extracellular] + Phosphate [cytoplasm]

17. Aminophospholipid translocase (pgp1819Z160), extracellular (PGP1819Z160t)
   ATP [cytoplasm] + H2O [cytoplasm] + Phosphatidylglycerophosphate (1-(9Z)-octadecenoyl,2-hexadecanoyl, 18:1(9Z)/16:0) [cytoplasm] => ADP [cytoplasm] + H+ [cytoplasm] + Phosphatidylglycerophosphate (1-(9Z)-octadecenoyl,2-hexadecanoyl, 18:1(9Z)/16:0) [extracellular] + Phosphate [cytoplasm]

18. Episterol reversible transport (EPISTt)
   Episterol [extracellular] => Episterol [cytoplasm]

19. Sodium proton antiporter  HNA is 11 (NAt3_1)
   H+ [extracellular] + Sodium [cytoplasm] => H+ [cytoplasm] + Sodium [extracellular]

20. Ferrous iron uptake (GTP-dependent), plasma membrane (FE2GTPabc)
   Fe2+ [extracellular] + GTP [cytoplasm] + H2O [cytoplasm] => Fe2+ [cytoplasm] + GDP [cytoplasm] + H+ [cytoplasm] + Phosphate [cytoplasm]

21. Aminophospholipid translocase (pe1801835Z9Z12Z), extracellular (PE1801835Z9Z12Zt)
   ATP [cytoplasm] + H2O [cytoplasm] + Phosphatidylethanolamine (18:0/18:3(5Z,9Z,12Z)) [cytoplasm] => ADP [cytoplasm] + H+ [cytoplasm] + Phosphatidylethanolamine (18:0/18:3(5Z,9Z,12Z)) [extracellular] + Phosphate [cytoplasm]

22. Aminophospholipid translocase (pe1801845Z9Z12Z15Z), extracellular (PE1801845Z9Z12Z15Zt)
   ATP [cytoplasm] + H2O [cytoplasm] + Phosphatidylethanolamine (18:0/18:4(5Z,9Z,12Z,15Z)) [cytoplasm] => ADP [cytoplasm] + H+ [cytoplasm] + Phosphatidylethanolamine (18:0/18:4(5Z,9Z,12Z,15Z)) [extracellular] + Phosphate [cytoplasm]

23. Aminophospholipid translocase (pe18111Z1819Z), extracellular (PE18111Z1819Zt)
   ATP [cytoplasm] + H2O [cytoplasm] + Phosphatidylethanolamine (18:1(11Z)/18:1(9Z)) [cytoplasm] => ADP [cytoplasm] + H+ [cytoplasm] + Phosphatidylethanolamine (18:1(11Z)/18:1(9Z)) [extracellular] + Phosphate [cytoplasm]

24. Aminophospholipid translocase (pe18111Z1845Z9Z12Z15Z), extracellular (PE18111Z1845Z9Z12Z15Zt)
   ATP [cytoplasm] + H2O [cytoplasm] + Phosphatidylethanolamine (18:1(11Z)/18:4(5Z,9Z,12Z,15Z)) [cytoplasm] => ADP [cytoplasm] + H+ [cytoplasm] + Phosphatidylethanolamine (18:1(11Z)/18:4(5Z,9Z,12Z,15Z)) [extracellular] + Phosphate [cytoplasm]

25. Aminophospholipid translocase (pe1829Z12Z1835Z9Z12Z), extracellular (PE1829Z12Z1835Z9Z12Zt)
   ATP [cytoplasm] + H2O [cytoplasm] + Phosphatidylethanolamine (18:2(9Z,12Z)/18:3(5Z,9Z,12Z)) [cytoplasm] => ADP [cytoplasm] + H+ [cytoplasm] + Phosphatidylethanolamine (18:2(9Z,12Z)/18:3(5Z,9Z,12Z)) [extracellular] + Phosphate [cytoplasm]

26. Lanosterol reversible transport (LANOSTt)
   Lanosterol [extracellular] => Lanosterol [cytoplasm]

27. Aminophospholipid translocase (pail18111Z160), extracellular (PAIL18111Z160t)
   ATP [cytoplasm] + H2O [cytoplasm] + 1-Phosphatidyl-D-myo-inositol (1-(11Z)-octadecenoyl,2-hexadecanoyl, 18:1(11Z)/16:0) [cytoplasm] => ADP [cytoplasm] + H+ [cytoplasm] + 1-Phosphatidyl-D-myo-inositol (1-(11Z)-octadecenoyl,2-hexadecanoyl, 18:1(11Z)/16:0) [extracellular] + Phosphate [cytoplasm]

28. Aminophospholipid translocase (pe1819Z1835Z9Z12Z), extracellular (PE1819Z1835Z9Z12Zt)
   ATP [cytoplasm] + H2O [cytoplasm] + Phosphatidylethanolamine (18:1(9Z)/18:3(5Z,9Z,12Z)) [cytoplasm] => ADP [cytoplasm] + H+ [cytoplasm] + Phosphatidylethanolamine (18:1(9Z)/18:3(5Z,9Z,12Z)) [extracellular] + Phosphate [cytoplasm]

29. ATPase  cytosolic (ATPS), EC 3.6.3.3, 3.6.3.38, 3.6.3.28, 3.6.3.21, 3.6.3.32, 3.6.3.34, 3.6.3.31, 3.6.3.20, 3.6.3.47, 3.6.3.41, 3.6.4.3, 3.6.4.7, 3.6.3.51, 3.6.4.1, 3.6.4.11, 3.6.3.6, 3.6.3.26, 3.6.3.7, 3.6.3.4, 3.6.3.49, 3.6.4.6, 3.6.4.9, 3.6.3.11, 3.6.1.3, 3.6.3.22, 3.6.3.5, 3.6.3.29, 3.6.3.18, 3.6.3.42, 3.6.3.17, 3.6.3.44, 3.6.3.19, 3.6.3.2, 3.6.3.25, 3.6.3.14, 3.6.4.8, 3.6.3.43, 3.6.3.30, 3.6.3.23, 3.6.3.8, 3.6.3.37, 3.6.3.15, 3.6.3.48, 3.6.3.36, 3.6.3.12, 3.6.4.4, 3.6.3.27, 3.6.3.24, 3.6.3.52, 3.6.3.1, 3.6.4.5, 3.6.3.54, 3.6.3.39, 3.6.1.8, 3.6.4.13, 3.6.3.10, 3.6.3.16, 3.6.1.15, 3.6.1.5, 3.6.4.2, 3.6.3.33, 3.6.3.50, 3.6.3.35, 3.6.4.12, 3.6.3.9, 3.6.3.40, 3.6.4.10, 3.6.3.53, 3.6.3.46
   ATP [cytoplasm] + H2O [cytoplasm] => ADP [cytoplasm] + H+ [extracellular] + Phosphate [cytoplasm]
   Genes: AEWQ_020020 or AEWQ_050010 or AEWQ_110520 or AEWQ_110830

30. ATP-binding Cassette (ABC) TCDB:3.A.1.208.15 (r1530)
   ATP [cytoplasm] + Reduced glutathione [cytoplasm] + H2O [cytoplasm] => ADP [cytoplasm] + Reduced glutathione [extracellular] + H+ [cytoplasm] + Phosphate [cytoplasm]

31. L-asparate transport via proton symport (3 H) (ASPt2_3)
   L-Aspartate [extracellular] + 3 H+ [extracellular] => L-Aspartate [cytoplasm] + 3 H+ [cytoplasm]

32. Aspartate transport via proton symport (2 H) (ASPt2_2)
   L-Aspartate [extracellular] + 2 H+ [extracellular] => L-Aspartate [cytoplasm] + 2 H+ [cytoplasm]

33. Heme Transport by ABCg2 (PHEMEABCte)
   ATP [cytoplasm] + H2O [cytoplasm] + Protoheme C34H30FeN4O4 [cytoplasm] => ADP [cytoplasm] + H+ [cytoplasm] + Protoheme C34H30FeN4O4 [extracellular] + Phosphate [cytoplasm]

34. Ferric iron updtake (oxidizing), plasma membrane (FEROt), EC 1.16.3.1
   4 Fe2+ [extracellular] + 4 H+ [extracellular] + O2 [extracellular] => 4 Iron (Fe3+) [cytoplasm] + 2 H2O [extracellular]

35. Ca ATPase (CAATPS_1)
   ATP [cytoplasm] + Calcium [cytoplasm] + H2O [cytoplasm] => ADP [cytoplasm] + Calcium [extracellular] + H+ [extracellular] + Phosphate [cytoplasm]

36. Zinc (Zn2+)-Iron (Fe2+) Permease (Zip), Tcdb:2.A.55.2.3 (r2073_1)
   H+ [extracellular] + Zinc [extracellular] => H+ [cytoplasm] + Zinc [cytoplasm]

37. H2O transport via diffusion (H2Ot)
   H2O [extracellular] => H2O [cytoplasm]

38. Transport of IMP (IMPtr)
   IMP [extracellular] => IMP [cytoplasm]

39. Transport of IleArgIle, Extracellular (ILEARGILEt)
   H+ [extracellular] + Isoleucyl-Arginyl-Isoleucine [extracellular] => H+ [cytoplasm] + Isoleucyl-Arginyl-Isoleucine [cytoplasm]

40. Transport of Leucylleucine by the apical PEPT1 amino acid transporters across the brush border cells of the enterocytes of the intestine and renal cells (LEULEUPEPT1tc)
   H+ [extracellular] + Leucylleucine [extracellular] => H+ [cytoplasm] + Leucylleucine [cytoplasm]

41. Hydrogen peroxide transport via diffusion (H2O2t)
   Hydrogen peroxide [extracellular] <=> Hydrogen peroxide [cytoplasm]

42. Transport of Leutyrtyr, Extracellular (LEUTYRTYRt)
   H+ [extracellular] + Leucyl-Tyrosyl-Tyrosine [extracellular] => H+ [cytoplasm] + Leucyl-Tyrosyl-Tyrosine [cytoplasm]

43. Sulfite transport  efflux  cytosol to extracellular (SO3ti)
   Sulfite [cytoplasm] => Sulfite [extracellular]

44. Y+LAT2 Utilized transport (r1934)
   L-Methionine [extracellular] + Sodium [extracellular] + Ornithine [cytoplasm] => L-Methionine [cytoplasm] + Sodium [cytoplasm] + Ornithine [extracellular]

45. Fatty acid electroneutral transport (FATP3t)
   Sodium [cytoplasm] + Octadecanoate (n-C18:0) [cytoplasm] => Sodium [extracellular] + Octadecanoate (n-C18:0) [extracellular]

46. Transport of LeuLeuTrp, Extracellular (LEULEUTRPt)
   H+ [extracellular] + Leucyl-Leucyl-Tryptophan [extracellular] => H+ [cytoplasm] + Leucyl-Leucyl-Tryptophan [cytoplasm]

47. Transport of ArgSerSer, Extracellular (ARGSERSERt)
   Arginyl-Seryl-Serine [extracellular] + H+ [extracellular] => Arginyl-Seryl-Serine [cytoplasm] + H+ [cytoplasm]

48. O2 transport  diffusion (O2t)
   O2 [extracellular] <=> O2 [cytoplasm]

49. CO2 transporter via diffusion (CO2t)
   CO2 [extracellular] <=> CO2 [cytoplasm]

50. Fatty acid electroneutral transport (FATP1t)
   Hexadecanoate (n-C16:0) [cytoplasm] + Sodium [cytoplasm] => Hexadecanoate (n-C16:0) [extracellular] + Sodium [extracellular]

51. Uptake of Hexadecanoate by the enterocytes (PALFATPtc), EC 6.2.1.3
   ATP [cytoplasm] + CoA [cytoplasm] + Hexadecanoate (n-C16:0) [extracellular] => AMP [cytoplasm] + Palmitoyl-CoA (n-C16:0CoA) [cytoplasm] + Diphosphate [cytoplasm]

52. Transport of ValLeuPhe, Extracellular (VALLEUPHEt)
   H+ [extracellular] + Valyl-Leucyl-Phenylalanine [extracellular] => H+ [cytoplasm] + Valyl-Leucyl-Phenylalanine [cytoplasm]

53. Oxidized glutathione irreversible uniport (GTHOXti)
   Oxidized glutathione [extracellular] => Oxidized glutathione [cytoplasm]

54. Active transport (r1162)
   ATP [cytoplasm] + H2O [cytoplasm] + Sulfate [cytoplasm] => ADP [cytoplasm] + H+ [cytoplasm] + Phosphate [cytoplasm] + Sulfate [extracellular]

55. Sulfate transport via bicarbonate countertransport (SO4HCOtex)
   2 Bicarbonate [cytoplasm] + Sulfate [extracellular] => 2 Bicarbonate [extracellular] + Sulfate [cytoplasm]

Genes: AEWQ_020020, AEWQ_050010, AEWQ_110520, AEWQ_110830